Fatty acid biosynthesis in Cellvibrio japonicus (strain Ueda107)
Subsystem of Path2Models BMID000000140293, a genome-scale metabolic model of Cellvibrio japonicus (strain Ueda107). It holds 28 reactions and 14 genes.
The model assigns no subsystems; reactions are grouped by the KEGG pathway of their KEGG reaction, so a group may be only a fragment of its pathway. Arrows are two-way because the pipeline did not curate directions.

1. R07764 (MNXR148_i), EC 4.2.1.134
   H2O + (2E)-Octadecenoyl-[acp] <=> 3-Hydroxyoctadecanoyl-[acp]  (intracellular)
   Genes: CJA_1123

2. R07763 (MNXR192_i), EC 1.1.1.100
   H(+) + 3-Oxostearoyl-[acp] + NADPH <=> 3-Hydroxyoctadecanoyl-[acp] + NADP(+)  (intracellular)
   Genes: CJA_0116 or CJA_1676

3. (3R)-3-Hydroxypalmitoyl-[acyl-carrier-protein]:NADP+ oxidoreductase (MNXR190_i), EC 1.1.1.100, 2.3.1.85, 2.3.1.86
   H(+) + 3-oxopalmitoyl-[acyl-carrier protein] + NADPH <=> (3R)-3-Hydroxypalmitoyl-[acyl-carrier protein] + NADP(+)  (intracellular)
   Genes: CJA_0116 or CJA_1676

4. (3R)-3-Hydroxypalmitoyl-[acyl-carrier-protein] hydro-lyase (MNXR146_i), EC 2.3.1.85, 2.3.1.86, 4.2.1.59, 4.2.1.61
   H2O + trans-Hexadec-2-enoyl-[acp] <=> (3R)-3-Hydroxypalmitoyl-[acyl-carrier protein]  (intracellular)
   Genes: CJA_0750 or CJA_1123

5. (3R)-3-Hydroxytetradecanoyl-[acyl-carrier-protein]:NADP+ oxidoreductase (MNXR188_i), EC 1.1.1.100, 2.3.1.85, 2.3.1.86
   H(+) + 3-Oxotetradecanoyl-[acp] + NADPH <=> (3R)-3-Hydroxytetradecanoyl-[acyl-carrier protein] + NADP(+)  (intracellular)
   Genes: CJA_0116 or CJA_1676

6. (3R)-3-Hydroxypalmitoyl-[acyl-carrier-protein] hydro-lyase (MNXR144_i), EC 2.3.1.85, 2.3.1.86, 4.2.1.59, 4.2.1.61
   H2O + trans-Tetradec-2-enoyl-[acp] <=> (3R)-3-Hydroxytetradecanoyl-[acyl-carrier protein]  (intracellular)
   Genes: CJA_0750 or CJA_1123

7. (3R)-3-Hydroxydodecanoyl-[acyl-carrier-protein]:NADP+ oxidoreductase (MNXR186_i), EC 1.1.1.100, 2.3.1.85, 2.3.1.86
   H(+) + 3-Oxododecanoyl-[acp] + NADPH <=> (R)-3-Hydroxydodecanoyl-[acp] + NADP(+)  (intracellular)
   Genes: CJA_0116 or CJA_1676

8. (3R)-3-Hydroxybutanoyl-[acyl-carrier-protein] hydro-lyase (MNXR142_i), EC 2.3.1.85, 2.3.1.86, 4.2.1.58, 4.2.1.59, 4.2.1.60, 4.2.1.61
   H2O + trans-Dodec-2-enoyl-[acp] <=> (R)-3-Hydroxydodecanoyl-[acp]  (intracellular)
   Genes: CJA_0750 or CJA_1123

9. (3R)-3-Hydroxydecanoyl-[acyl-carrier-protein]:NADP+ oxidoreductase (MNXR185_i), EC 1.1.1.100, 2.3.1.85, 2.3.1.86
   H(+) + 3-Oxodecanoyl-[acp] + NADPH <=> (3R)-3-Hydroxydecanoyl-[acyl-carrier protein] + NADP(+)  (intracellular)
   Genes: CJA_0116 or CJA_1676

10. (3R)-3-Hydroxybutanoyl-[acyl-carrier-protein] hydro-lyase (MNXR141_i), EC 2.3.1.85, 2.3.1.86, 4.2.1.58, 4.2.1.59, 4.2.1.60, 4.2.1.61
   H2O + trans-Dec-2-enoyl-[acp] <=> (3R)-3-Hydroxydecanoyl-[acyl-carrier protein]  (intracellular)
   Genes: CJA_0750 or CJA_1123

11. (3R)-3-Hydroxyoctanoyl-[acyl-carrier-protein]:NADP+ oxidoreductase (MNXR196_i), EC 1.1.1.100, 2.3.1.85, 2.3.1.86
   H(+) + 3-Oxooctanoyl-[acp] + NADPH <=> (3R)-3-Hydroxyoctanoyl-[acyl-carrier protein] + NADP(+)  (intracellular)
   Genes: CJA_0116 or CJA_1676

12. (3R)-3-Hydroxybutanoyl-[acyl-carrier-protein] hydro-lyase (MNXR152_i), EC 2.3.1.85, 2.3.1.86, 4.2.1.58, 4.2.1.59, 4.2.1.61
   H2O + trans-Oct-2-enoyl-[acp] <=> (3R)-3-Hydroxyoctanoyl-[acyl-carrier protein]  (intracellular)
   Genes: CJA_0750 or CJA_1123

13. (3R)-3-Hydroxyhexanoyl-[acyl-carrier-protein]:NADP+ oxidoreductase (MNXR195_i), EC 1.1.1.100, 2.3.1.85, 2.3.1.86
   H(+) + 3-Oxohexanoyl-[acp] + NADPH <=> (R)-3-Hydroxyhexanoyl-[acp] + NADP(+)  (intracellular)
   Genes: CJA_0116 or CJA_1676

14. (3R)-3-Hydroxybutanoyl-[acyl-carrier-protein] hydro-lyase (MNXR151_i), EC 2.3.1.85, 2.3.1.86, 4.2.1.58, 4.2.1.59
   H2O + trans-Hex-2-enoyl-[acp] <=> (R)-3-Hydroxyhexanoyl-[acp]  (intracellular)
   Genes: CJA_0750 or CJA_1123

15. (3R)-3-Hydroxybutanoyl-[acyl-carrier protein]:NADP+ oxidoreductase (MNXR15709_i), EC 1.1.1.100, 2.3.1.85, 2.3.1.86
   H(+) + acetoacetyl-[acyl-carrier protein] + NADPH <=> NADP(+) + (3R)-3-Hydroxybutanoyl-[acyl-carrier protein]  (intracellular)
   Genes: CJA_0116 or CJA_1676

16. (3R)-3-Hydroxybutanoyl-[acyl-carrier-protein] hydro-lyase (MNXR7646_i), EC 4.2.1.58, 4.2.1.59
   H2O + But-2-enoyl-[acyl-carrier protein] <=> (3R)-3-Hydroxybutanoyl-[acyl-carrier protein]  (intracellular)
   Genes: CJA_0750 or CJA_1123

17. Palmitate:CoA ligase (AMP-forming) (MNXR2003_i), EC 6.2.1.12, 6.2.1.3
   diphosphate(3-) + AMP + palmitoyl-CoA <=> palmitate + CoA + ATP  (intracellular)
   Genes: CJA_1075

18. R07762 (MNXR36453_i), EC 2.3.1.179, 2.3.1.199, 2.3.1.41
   CO(2) + 3-Oxostearoyl-[acp] + holo-[acyl-carrier protein] <=> carboxyacetyl-[acyl-carrier protein] + palmitoyl-[acyl-carrier protein]  (intracellular)
   Genes: CJA_0117 or CJA_1678 or CJA_0097 or CJA_0749

19. Tetradecanoyl-[acyl-carrier protein]:malonyl-[acyl-carrier-protein] C-acyltransferase (decarboxylating) (MNXR36129_i), EC 2.3.1.179, 2.3.1.180, 2.3.1.41, 2.3.1.85, 2.3.1.86
   CO(2) + 3-oxopalmitoyl-[acyl-carrier protein] + holo-[acyl-carrier protein] <=> carboxyacetyl-[acyl-carrier protein] + myristoyl-[acyl-carrier protein]  (intracellular)
   Genes: CJA_0117 or CJA_1678 or CJA_0097 or CJA_0749

20. dodecanoyl-[acyl-carrier-protein]:malonyl-[acyl-carrier-protein] C-acyltransferase (decarboxylating) (MNXR54913_i), EC 2.3.1.179, 2.3.1.180, 2.3.1.41, 2.3.1.85, 2.3.1.86
   CO(2) + 3-Oxotetradecanoyl-[acp] + holo-[acyl-carrier protein] <=> carboxyacetyl-[acyl-carrier protein] + a dodecanoyl-[acp]  (intracellular)
   Genes: CJA_0117 or CJA_1678 or CJA_0097 or CJA_0749

21. Dodecanoyl-[acyl-carrier-protein] hydrolase (MNXR36855_i), EC 3.1.2.14, 3.1.2.21
   H2O + a dodecanoyl-[acp] <=> H(+) + laurate + holo-[acyl-carrier protein]  (intracellular)

22. Decanoyl-[acyl-carrier protein]:malonyl-[acyl-carrier-protein] C-acyltransferase (decarboxylating) (MNXR36128_i), EC 2.3.1.179, 2.3.1.180, 2.3.1.41, 2.3.1.85, 2.3.1.86
   CO(2) + 3-Oxododecanoyl-[acp] + holo-[acyl-carrier protein] <=> decanoyl-[acyl-carrier protein] + carboxyacetyl-[acyl-carrier protein]  (intracellular)
   Genes: CJA_0117 or CJA_1678 or CJA_0097 or CJA_0749

23. Octanoyl-[acyl-carrier protein]:malonyl-[acyl-carrier-protein] C-acyltransferase (decarboxylating) (MNXR36127_i), EC 2.3.1.179, 2.3.1.180, 2.3.1.41, 2.3.1.85, 2.3.1.86
   CO(2) + 3-Oxodecanoyl-[acp] + holo-[acyl-carrier protein] <=> carboxyacetyl-[acyl-carrier protein] + octanoyl-[acyl-carrier protein]  (intracellular)
   Genes: CJA_0117 or CJA_1678 or CJA_0097 or CJA_0749

24. hexanoyl-[acyl-carrier protein]:malonyl-[acyl-carrier-protein] C-acyltransferase (decarboxylating) (MNXR36126_i), EC 2.3.1.179, 2.3.1.180, 2.3.1.41, 2.3.1.85, 2.3.1.86
   CO(2) + 3-Oxooctanoyl-[acp] + holo-[acyl-carrier protein] <=> carboxyacetyl-[acyl-carrier protein] + Hexanoyl-[acp]  (intracellular)
   Genes: CJA_0117 or CJA_1678 or CJA_0097 or CJA_0749

25. butyryl-[acyl-carrier protein]:malonyl-[acyl-carrier-protein] C-acyltransferase (decarboxylating) (MNXR36125_i), EC 2.3.1.179, 2.3.1.180, 2.3.1.41, 2.3.1.85, 2.3.1.86
   CO(2) + 3-Oxohexanoyl-[acp] + holo-[acyl-carrier protein] <=> carboxyacetyl-[acyl-carrier protein] + Butyryl-[acp]  (intracellular)
   Genes: CJA_0117 or CJA_1678 or CJA_0097 or CJA_0749

26. Malonyl-CoA:[acyl-carrier-protein] S-malonyltransferase (MNXR35619_i), EC 2.3.1.0, 2.3.1.39, 2.3.1.85, 2.3.1.86
   CoA + carboxyacetyl-[acyl-carrier protein] <=> malonyl-CoA(5-) + holo-[acyl-carrier protein]  (intracellular)
   Genes: CJA_1675

27. Acyl-[acyl-carrier-protein]:malonyl-[acyl-carrier-protein] C-acyltransferase (decarboxylating) (MNXR36022_i), EC 2.3.1.179, 2.3.1.180, 2.3.1.41, 2.3.1.85, 2.3.1.86
   acetyl-[acyl-carrier protein] + carboxyacetyl-[acyl-carrier protein] <=> acetoacetyl-[acyl-carrier protein] + CO(2) + holo-[acyl-carrier protein]  (intracellular)
   Genes: CJA_0097 or CJA_0749 or CJA_0117 or CJA_1678

28. Acetyl-CoA:carbon-dioxide ligase (ADP-forming) (MNXR358_i), EC 6.4.1.2
   H(+) + malonyl-CoA(5-) + ADP + phosphate <=> acetyl-CoA(4-) + ATP + bicarbonate  (intracellular)
   Genes: CJA_1129 or CJA_1753 or CJA_2740 or CJA_2741